One subsystem of Achromobacter xylosoxidans GCA_001299035.1 (cristalzucsd/Achromobacter_xylosoxidans), a genome-scale metabolic model of Achromobacter xylosoxidans: 40 reactions and 33 genes.
The model file names no subsystems; reactions are grouped by the subsystem or pathway that their identifiers have in BiGG, VMH, KEGG or MetaCyc, so a group may be only a fragment of its pathway.

reaction | equation | compartment | EC | gene rule | PMID
3-deoxy -D-manno-octulosonic -acid 8-phosphate synthase | Phosphoenolpyruvate + H2O + D-Arabinose 5-phosphate => Phosphate + 3-Deoxy-D-manno-octulosonate 8-phosphate | cytoplasm | 2.5.1.55 | G_CUI40737__46__1 | -
3-deoxy-manno-octulosonate-8-phosphatase | H2O + 3-Deoxy-D-manno-octulosonate 8-phosphate => Phosphate + 3-Deoxy-D-manno-2-octulosonate | cytoplasm | 3.1.3.45 | G_CUJ43870__46__1 | -
3-deoxy-manno-octulosonate cytidylyltransferase | CTP + 3-Deoxy-D-manno-2-octulosonate => Diphosphate + CMP-3-deoxy-D-manno-octulosonate | cytoplasm | 2.7.7.38 | G_CUI38138__46__1 | -
3-deoxy-D-manno-octulosonic acid transferase | CMP-3-deoxy-D-manno-octulosonate + KDO-lipid IV(A) => H+ + CMP + KDO(2)-lipid IV(A) | cytoplasm | 2.4.99.13 | G_CUJ31938__46__1 | -
Endotoxin Synthesis (lauroyl transferase) | Dodecanoyl-ACP (n-C12:0ACP) + KDO(2)-lipid IV(A) => KDO(2)-lipid IV(A) with laurate + Acyl carrier protein | cytoplasm | 2.3.1.241 | G_CUJ31261__46__1 or G_CUJ31261__46__1 | -
UDP-N-acetylglucosamine acyltransferase | UDP-N-acetyl-D-glucosamine + (R)-3-Hydroxytetradecanoyl-[acyl-carrier protein] <=> UDP-3-O-(3-hydroxytetradecanoyl)-N-acetylglucosamine + Acyl carrier protein | cytoplasm | 2.3.1.129 | G_CUJ15753__46__1 | -
UDP-3-O-acetylglucosamine deacetylase | UDP-3-O-(3-hydroxytetradecanoyl)-N-acetylglucosamine + H2O => Acetate + UDP-3-O-(3-hydroxytetradecanoyl)-D-glucosamine | cytoplasm | 3.5.1.108 | G_CUJ63255__46__1 | -
UDP-3-O-(3-hydroxymyristoyl)glucosamine acyltransferase | UDP-3-O-(3-hydroxytetradecanoyl)-D-glucosamine + (R)-3-Hydroxytetradecanoyl-[acyl-carrier protein] => H+ + UDP-2,3-bis(3-hydroxytetradecanoyl)glucosamine + Acyl carrier protein | cytoplasm | 2.3.1.191 | G_CUJ15700__46__1 | -
UDP-sugar hydrolase | UDP-2,3-bis(3-hydroxytetradecanoyl)glucosamine + H2O => 2 H+ + UMP + 2,3-Bis(3-hydroxytetradecanoyl)-beta-D-glucosaminyl 1-phosphate | cytoplasm | 3.6.1.54 | G_CUJ48409__46__1 | -
Lipid A disaccaride synthase | 2,3-Bis(3-hydroxytetradecanoyl)-beta-D-glucosaminyl 1-phosphate + UDP-2,3-bis(3-hydroxytetradecanoyl)glucosamine => H+ + Lipid A Disaccharide + UDP | cytoplasm | 2.4.1.182 | G_CUJ15772__46__1 | -
Tetraacyldisaccharide 4'kinase | ATP + Lipid A Disaccharide => H+ + ADP + 2,3,2'3'-Tetrakis(beta-hydroxymyristoyl)-D-glucosaminyl-1,6-beta-D-glucosamine 1,4'-bisphosphate | cytoplasm | 2.7.1.130 | G_CUI38230__46__1 | -
3-deoxy-D-manno-octulosonic acid transferase | CMP-3-deoxy-D-manno-octulosonate + 2,3,2'3'-Tetrakis(beta-hydroxymyristoyl)-D-glucosaminyl-1,6-beta-D-glucosamine 1,4'-bisphosphate => H+ + CMP + KDO-lipid IV(A) | cytoplasm | 2.4.99.12 | G_CUJ31938__46__1 | -
Endotoxin Synthesis (myristoyl transferase) | KDO(2)-lipid IV(A) with laurate + Myristoyl-ACP (n-C14:0ACP) => KDO(2)-lipid (A) + Acyl carrier protein | cytoplasm | 2.3.1.243 | G_CUJ31287__46__1 | -
Lipid A transport via ABC system (periplasm) | KDO(2)-lipid (A) [cytoplasm] + ATP [cytoplasm] + H2O [cytoplasm] => H+ [cytoplasm] + ADP [cytoplasm] + Phosphate [cytoplasm] + KDO(2)-lipid (A) [periplasm] | several | - | G_CUJ68193__46__1 | -
Lipid A transport via ABC system (periplasm to extracellular) | KDO(2)-lipid (A) [periplasm] + ATP [cytoplasm] + H2O [cytoplasm] => H+ [cytoplasm] + ADP [cytoplasm] + Phosphate [cytoplasm] + KDO(2)-lipid (A) [extracellular] | several | - | (G_CUJ64168__46__1 or G_CUJ64168__46__1) and G_CUJ43929__46__1 and G_CUJ43908__46__1 and G_CUJ06937__46__1 and G_CUJ44706__46__1 and G_CUJ43889__46__1 and G_CUJ62331__46__1 | -
Lipid A:hexadecanoate transferase (n-C16:0) (extracellular membrane) | H+ + KDO(2)-lipid (A) + Hexadecanoate (n-C16:0) => Hepta-acylated KDO(2)-lipid (A) + H2O | extracellular | - | G_CUJ63040__46__1 | -
Heptosyltransferase I (LPS core synthesis) | ADP-L-glycero-D-manno-heptose + KDO(2)-lipid (A) => H+ + Heptosyl-kdo2-lipidA + ADP | cytoplasm | 2.4 | G_CUJ31959__46__1 | -
Endotoxin Synthesis (palmitoleoyl ACP) | Cis-hexadec-9-enoyl-[acyl-carrier protein] (n-C16:1) + KDO(2)-lipid IV(A) => KDO(2)-lipid IV(A) with palmitoleoyl + Acyl carrier protein | cytoplasm | - | G_CUJ31287__46__1 | -
Endotoxin Synthesis (myristoyl transferase) | KDO(2)-lipid IV(A) with palmitoleoyl + Myristoyl-ACP (n-C14:0ACP) => Cold adapted KDO(2)-lipid (A) + Acyl carrier protein | cytoplasm | - | G_CUJ31287__46__1 | -
Lipid (cold) A transport via ABC system (periplasm) | ATP [cytoplasm] + H2O [cytoplasm] + Cold adapted KDO(2)-lipid (A) [cytoplasm] => H+ [cytoplasm] + Cold adapted KDO(2)-lipid (A) [periplasm] + ADP [cytoplasm] + Phosphate [cytoplasm] | several | - | G_CUJ68193__46__1 | -
Cold lipid A transport via ABC system (periplasm to extracellular) | Cold adapted KDO(2)-lipid (A) [periplasm] + ATP [cytoplasm] + H2O [cytoplasm] => H+ [cytoplasm] + ADP [cytoplasm] + Cold adapted KDO(2)-lipid (A) [extracellular] + Phosphate [cytoplasm] | several | - | G_CUJ43929__46__1 | -
Glucosyltransferase I (LPS core synthesis) | Inner core oligosaccharide lipid A (E coli) + UDPglucose => H+ + Glucosyl-inner core oligosaccharide lipid A + UDP | cytoplasm | - | G_CUJ68076__46__1 | -
Glucosyltransferase III (LPS core synthesis) | Glucosyl-galactosyl-glucosyl-inner core oligosaccharide lipid A + UDPglucose => H+ + Glucosyl-glucosyl-galactosyl-glucosyl-inner core oligosaccharide lipid A + UDP | cytoplasm | - | G_CUJ68102__46__1 | -
Enterobacterial common antigen transferase (flippase, cytoplasm to periplasm) | Undecaprenyl-diphospho N-acetylglucosamine-N-acetylmannosaminuronate-N-acetamido-4,6-dideoxy-D-galactose [cytoplasm] => Undecaprenyl-diphospho N-acetylglucosamine-N-acetylmannosaminuronate-N-acetamido-4,6-dideoxy-D-galactose [periplasm] | several | - | G_CUJ30858__46__1 | -
Core oligosaccharide lipid A transport via ABC system (periplasm) | ATP [cytoplasm] + H2O [cytoplasm] + Core oligosaccharide lipid A [cytoplasm] => H+ [cytoplasm] + ADP [cytoplasm] + Phosphate [cytoplasm] + Core oligosaccharide lipid A [periplasm] | several | - | G_CUJ68193__46__1 | -
Core oligosaccharide lipid A transport via ABC system (periplasm to extracellular) | ATP [cytoplasm] + Core oligosaccharide lipid A [periplasm] + H2O [cytoplasm] => H+ [cytoplasm] + ADP [cytoplasm] + Phosphate [cytoplasm] + Core oligosaccharide lipid A [extracellular] | several | - | (G_CUJ64168__46__1 or G_CUJ64168__46__1) and G_CUJ43929__46__1 and G_CUJ43908__46__1 and G_CUJ06937__46__1 and G_CUJ44706__46__1 and G_CUJ43889__46__1 and G_CUJ62331__46__1 | -
Core oligosaccharide lipid A:hexadecanoate transferase (n-C16:0) (extracellular membrane) | H+ + Core oligosaccharide lipid A + Hexadecanoate (n-C16:0) => Hepta-acylated core oligosaccharide lipid A (E. coli) + H2O | extracellular | - | G_CUJ63040__46__1 | -
KDO(2)-lipid IV A transport via ABC system (periplasm to extracellular) | ATP [cytoplasm] + KDO(2)-lipid IV(A) [periplasm] + H2O [cytoplasm] => H+ [cytoplasm] + ADP [cytoplasm] + Phosphate [cytoplasm] + KDO(2)-lipid IV(A) [extracellular] | several | - | G_CUJ43929__46__1 | -
Arabinose modified core oligosaccharide lipid A transport via ABC system (periplasm to extracellular) | ATP [cytoplasm] + 4-Amino-4-deoxy-L-arabinose modified core oligosaccharide lipid A [periplasm] + H2O [cytoplasm] => H+ [cytoplasm] + ADP [cytoplasm] + Phosphate [cytoplasm] + 4-Amino-4-deoxy-L-arabinose modified core oligosaccharide lipid A [extracellular] | several | - | G_CUJ43929__46__1 | -
Enterobacterial common antigen (x4) core oligosaccharide lipid A transport via ABC system (periplasm to extracellular) | ATP [cytoplasm] + (enterobacterial common antigen)x4 core oligosaccharide lipid A [periplasm] + H2O [cytoplasm] => H+ [cytoplasm] + ADP [cytoplasm] + Phosphate [cytoplasm] + (enterobacterial common antigen)x4 core oligosaccharide lipid A [extracellular] | several | - | G_CUJ00160__46__1 | -
Core oligosaccharide lipid A diphosphate transport via ABC system (periplasm to extracellular) | Core oligosaccharide lipid A diphosphate [periplasm] + ATP [cytoplasm] + H2O [cytoplasm] => H+ [cytoplasm] + ADP [cytoplasm] + Phosphate [cytoplasm] + Core oligosaccharide lipid A diphosphate [extracellular] | several | - | G_CUJ43929__46__1 | -
Sedoheptulose 7-phosphate isomerase | Sedoheptulose 7-phosphate => D-Glycero-D-manno-heptose 7-phosphate | cytoplasm | 5.3.1.28 | G_CUJ44175__46__1 | -
D-glycero-D-manno-heptose 7-phosphate kinase | ATP + D-Glycero-D-manno-heptose 7-phosphate => H+ + ADP + D-Glycero-D-manno-heptose 1,7-bisphosphate | cytoplasm | - | G_CUJ02371__46__1 | -
D-glycero-D-manno-heptose 1,7-bisphosphate phosphatase | H2O + D-Glycero-D-manno-heptose 1,7-bisphosphate => Phosphate + D-Glycero-D-manno-heptose 1-phosphate | cytoplasm | - | G_CUJ62125__46__1 | -
D-glycero-D-manno-hepose 1-phosphate adenyltransferase | H+ + ATP + D-Glycero-D-manno-heptose 1-phosphate => Diphosphate + ADP-D-glycero-D-manno-heptose | cytoplasm | 2.7.7.70 | G_CUJ26347__46__1 or G_CUJ02371__46__1 | -
ADP-D-glycero-D-manno-heptose epimerase | ADP-D-glycero-D-manno-heptose => ADP-L-glycero-D-manno-heptose | cytoplasm | 5.1.3.20 | G_CUJ02337__46__1 | -
Heptosyltransferase III (LPS core synthesis) | ADP-L-glycero-D-manno-heptose + Phospho-heptosyl-heptosyl-kdo2-lipidA => Heptosyl-phospho-heptosyl-heptosyl-kdo2-lipidA + H+ + ADP | cytoplasm | - | G_CUJ31959__46__1 | -
Phosphoethanolamine lipid A transport via ABC system (periplasm to extracellular) | ATP [cytoplasm] + Phosphoethanolamine KDO(2)-lipid (A) [periplasm] + H2O [cytoplasm] => H+ [cytoplasm] + ADP [cytoplasm] + Phosphate [cytoplasm] + Phosphoethanolamine KDO(2)-lipid (A) [extracellular] | several | - | G_CUI86787__46__1 | -
O16 antigen (x4) core oligosaccharide lipid A transport via ABC system (periplasm to extracellular) | ATP [cytoplasm] + H2O [cytoplasm] + (O16 antigen)x4 core oligosaccharide lipid A [periplasm] => H+ [cytoplasm] + (O16 antigen)x4 core oligosaccharide lipid A [extracellular] + ADP [cytoplasm] + Phosphate [cytoplasm] | several | - | (G_CUJ64168__46__1 or G_CUJ64168__46__1) and G_CUJ43929__46__1 and G_CUJ43908__46__1 and G_CUJ06937__46__1 and G_CUJ44706__46__1 and G_CUJ43889__46__1 and G_CUJ62331__46__1 | -
Undecaprenyl phosphate-L-Ara4FN transferase | Uridine 5''-diphospho-{beta}-4-deoxy-4-formamido-L-arabinose + Undecaprenyl phosphate => Undecaprenyl phosphate-4-amino-4-formyl-L-arabinose + UDP | cytoplasm | - | G_CUJ46738__46__1 | -

Genes: G_CUJ48409__46__1, G_CUJ15772__46__1, G_CUI38138__46__1, G_CUJ31261__46__1, G_CUJ31287__46__1, G_CUJ62125__46__1, G_CUJ02337__46__1, G_CUJ26347__46__1, G_CUJ02371__46__1, G_CUI40737__46__1, G_CUJ43870__46__1, G_CUJ63255__46__1, G_CUJ63040__46__1, G_CUJ68076__46__1, G_CUJ68193__46__1, G_CUJ68102__46__1, G_CUJ30858__46__1, G_CUJ43929__46__1, G_CUJ00160__46__1, G_CUJ44175__46__1, G_CUI38230__46__1, G_CUI86787__46__1, G_CUJ15700__46__1, G_CUJ64168__46__1, G_CUJ43908__46__1, G_CUJ06937__46__1, G_CUJ44706__46__1, G_CUJ43889__46__1, G_CUJ62331__46__1, G_CUJ46738__46__1, G_CUJ15753__46__1, G_CUJ31959__46__1, G_CUJ31938__46__1

Subsystem: Lipopolysaccharide Biosynthesis / Recycling